One subsystem of 333849.47 (emmamglass/PATHGENN), a genome-scale metabolic model of Enterococcus faecium DO: 12 reactions and 5 genes.
The model file names no subsystems; reactions are grouped by the subsystem or pathway that their identifiers have in BiGG, VMH, KEGG or MetaCyc, so a group may be only a fragment of its pathway.
The model names genes by KEGG entries, such as leu:Leucomu_12355. These are probably homologs, not this organism's own genes.

reaction | equation | compartment | EC | gene rule | PMID
Propionyl-Coa Carboxylase | ATP + Propionyl-CoA + H2CO3 -> D-methylmalonyl-CoA + ADP + Phosphate + H+ | cytosol | 6.4.1.3 | leu:Leucomu_12355 | -
(S)-3-Hydroxyisobutyryl-CoA hydro-lyase | Methacrylyl-CoA + H2O <-> (S)-3-Hydroxyisobutyryl-CoA | cytosol | 4.2.1.17 | dex:HWD60_13890 | -
Enoyl-Coa Hydratase, 3-Hydroxyisovaleryl-Coa Forming | Dimethylacryloyl-CoA + H2O <-> 3-Hydroxyisovaleryl-CoA | cytosol | 4.2.1.17 | dex:HWD60_13890 | -
Unsaturated Acyl-Coa Hydratase | 2-methyl-3-hydroxy-butyryl-CoA <-> Tiglyl-CoA + H2O | cytosol | 4.2.1.17 | dex:HWD60_13890 | -
Valine Transaminase | 2-Oxoglutarate + L-Valine <-> L-Glutamate + 3-Methyl-2-oxobutanoate | cytosol | 2.6.1.42, 2.6.1.6 | efc:EFAU004_01027 | -
Isoleucine Transaminase | L-Isoleucine + 2-Oxoglutarate <-> L-Glutamate + 3MOP | cytosol | 2.6.1.42 | efc:EFAU004_01027 | -
BRANCHED-CHAINAMINOTRANSFERLEU-RXN | L-Leucine + 2-Oxoglutarate <-> L-Glutamate + 4MOP | cytosol | 2.6.1.42, 2.6.1.6, 2.6.1.67 | efc:EFAU004_01027 | -
3-methyl-2-oxobutanoate dehydrogenase, 4-Methyl-2-oxopentanoate transforming | 4MOP + TPP + H+ <-> 3-Methyl-1-hydroxybutyl-TPP + CO2 | cytosol | 1.2.4.4 | vbs:EGM51_15505 | -
3-methyl-2-oxobutanoate dehydrogenase, 3-Methyl-2-oxopentanoate transforming | 3MOP + TPP + H+ <-> 2-Methyl-1-hydroxybutyl-TPP + CO2 | cytosol | 1.2.4.4 | vbs:EGM51_15505 | -
3-methyl-2-oxobutanoate dehydrogenase | TPP + H+ + 3-Methyl-2-oxobutanoate <-> CO2 + 2-Methyl-1-hydroxypropyl-TPP | cytosol | 1.2.4.4 | vbs:EGM51_15505 | -
3-methyl-2-oxobutanoate dehydrogenase, 2-Methyl-1-hydroxypropyl-ThPP transforming | 2-Methyl-1-hydroxypropyl-TPP + Lipoamide <-> TPP + S-(2-Methylpropionyl)-dihydrolipoamide | cytosol | 1.2.4.4 | vbs:EGM51_15505 | -
3-Hydroxy-2-methylpropanoate:NAD+ oxidoreductase | (2R)-3-hydroxy-2-methylpropanoate + NAD <-> (2S)-2-methyl-3-oxopropanoate + NADH + H+ | cytosol | 1.1.1.31, 1.1.1.35 | efc:EFAU004_01328 | -

Genes: leu:Leucomu_12355, dex:HWD60_13890, vbs:EGM51_15505, efc:EFAU004_01027, efc:EFAU004_01328

Subsystem: Valine, leucine and isoleucine degradation